Aminoacyl-tRNA biosynthesis - Neisseria gonorrhoeae FA 1090
KEGG pathway ngo00970
Organism: Neisseria gonorrhoeae FA 1090 (Prokaryotes > Bacteria > Betaproteobacteria > Neisseria)
The steps and any description are KEGG's general ones. This genome's genes are matched to them by orthology.
Class: Genetic Information Processing > Translation

Reactions:
L-Tyrosine => L-Tyrosyl-tRNA(Tyr). ATP + L-Tyrosine + tRNA(Tyr) <=> AMP + Diphosphate + L-Tyrosyl-tRNA(Tyr) (R02918, EC 6.1.1.1). Catalysed by tyrosyl-tRNA synthetase: NGO_0066.
L-Alanine => L-Alanyl-tRNA. ATP + L-Alanine + tRNA(Ala) <=> AMP + Diphosphate + L-Alanyl-tRNA (R03038, EC 6.1.1.7). Catalysed by alanyl-tRNA synthetase: NGO_1254.
L-Arginine => L-Arginyl-tRNA(Arg). ATP + L-Arginine + tRNA(Arg) <=> AMP + Diphosphate + L-Arginyl-tRNA(Arg) (R03646, EC 6.1.1.19). Catalysed by arginyl-tRNA synthetase: NGO_0963.
L-Asparaginyl-tRNA(Asn) => L-Aspartyl-tRNA(Asn). L-Asparaginyl-tRNA(Asn) + L-Glutamate + Orthophosphate + ADP <=> L-Aspartyl-tRNA(Asn) + L-Glutamine + ATP + H2O (R04212, EC 6.3.5.6). Catalysed by aspartyl-tRNA(Asn)/glutamyl-tRNA(Gln) amidotransferase subunit A: NGO_0662; aspartyl-tRNA(Asn)/glutamyl-tRNA(Gln) amidotransferase subunit B: gatB (NGO_0660); aspartyl-tRNA(Asn)/glutamyl-tRNA(Gln) amidotransferase subunit C: NGO_0663.
L-Cysteine => L-Cysteinyl-tRNA(Cys). ATP + L-Cysteine + tRNA(Cys) <=> AMP + Diphosphate + L-Cysteinyl-tRNA(Cys) (R03650, EC 6.1.1.16). Catalysed by cysteinyl-tRNA synthetase: NGO_1993.
L-Glutamine => Glutaminyl-tRNA. ATP + L-Glutamine + tRNA(Gln) <=> AMP + Diphosphate + Glutaminyl-tRNA (R03652, EC 6.1.1.18). Catalysed by glutaminyl-tRNA synthetase: NGO_1218.
Glutaminyl-tRNA => L-Glutamyl-tRNA(Gln). Glutaminyl-tRNA + L-Glutamate + Orthophosphate + ADP <=> L-Glutamyl-tRNA(Gln) + L-Glutamine + ATP + H2O (R03905, EC 6.3.5.7). Catalysed by aspartyl-tRNA(Asn)/glutamyl-tRNA(Gln) amidotransferase subunit A: NGO_0662; aspartyl-tRNA(Asn)/glutamyl-tRNA(Gln) amidotransferase subunit B: gatB; aspartyl-tRNA(Asn)/glutamyl-tRNA(Gln) amidotransferase subunit C: NGO_0663.
Glycine => Glycyl-tRNA(Gly). ATP + Glycine + tRNA(Gly) <=> AMP + Diphosphate + Glycyl-tRNA(Gly) (R03654, EC 6.1.1.14). Catalysed by glycyl-tRNA synthetase alpha chain: NGO_2153; glycyl-tRNA synthetase beta chain: NGO_2154.
L-Histidine => L-Histidyl-tRNA(His). ATP + L-Histidine + tRNA(His) <=> AMP + Diphosphate + L-Histidyl-tRNA(His) (R03655, EC 6.1.1.21). Catalysed by histidyl-tRNA synthetase: NGO_0426.
L-Isoleucine => L-Isoleucyl-tRNA(Ile). ATP + L-Isoleucine + tRNA(Ile) <=> AMP + Diphosphate + L-Isoleucyl-tRNA(Ile) (R03656, EC 6.1.1.5). Catalysed by isoleucyl-tRNA synthetase: NGO_0069.
L-Leucine => L-Leucyl-tRNA. ATP + L-Leucine + tRNA(Leu) <=> AMP + Diphosphate + L-Leucyl-tRNA (R03657, EC 6.1.1.4). Catalysed by leucyl-tRNA synthetase: leuS (NGO_0006).
L-Lysine => L-Lysyl-tRNA. ATP + L-Lysine + tRNA(Lys) <=> AMP + Diphosphate + L-Lysyl-tRNA (R03658, EC 6.1.1.6). Catalysed by lysyl-tRNA synthetase, class II: NGO_1454.
L-Methionine => L-Methionyl-tRNA. ATP + L-Methionine + tRNA(Met) <=> AMP + Diphosphate + L-Methionyl-tRNA (R03659, EC 6.1.1.10). Catalysed by methionyl-tRNA synthetase: NGO_2044.
L-Methionyl-tRNA + 10-Formyltetrahydrofolate <=> Tetrahydrofolate + N-Formylmethionyl-tRNA (R03940, EC 2.1.2.9). Catalysed by methionyl-tRNA formyltransferase: NGO_1870.
L-Phenylalanine => L-Phenylalanyl-tRNA(Phe). ATP + L-Phenylalanine + tRNA(Phe) <=> AMP + Diphosphate + L-Phenylalanyl-tRNA(Phe) (R03660, EC 6.1.1.20). Catalysed by phenylalanyl-tRNA synthetase alpha chain: NGO_0299; phenylalanyl-tRNA synthetase beta chain: NGO_0304.
L-Proline => L-Prolyl-tRNA(Pro). ATP + L-Proline + tRNA(Pro) <=> AMP + Diphosphate + L-Prolyl-tRNA(Pro) (R03661, EC 6.1.1.15). Catalysed by prolyl-tRNA synthetase: NGO_0566.
L-Serine => L-Seryl-tRNA(Ser). ATP + L-Serine + tRNA(Ser) <=> AMP + Diphosphate + L-Seryl-tRNA(Ser) (R03662, EC 6.1.1.11). Catalysed by seryl-tRNA synthetase: NGO_1335.
L-Threonine => L-Threonyl-tRNA(Thr). ATP + L-Threonine + tRNA(Thr) <=> AMP + Diphosphate + L-Threonyl-tRNA(Thr) (R03663, EC 6.1.1.3). Catalysed by threonyl-tRNA synthetase: NGO_0295.
L-Tryptophan => L-Tryptophanyl-tRNA(Trp). ATP + L-Tryptophan + tRNA(Trp) <=> AMP + Diphosphate + L-Tryptophanyl-tRNA(Trp) (R03664, EC 6.1.1.2). Catalysed by tryptophanyl-tRNA synthetase: NGO_1045.
L-Valine => L-Valyl-tRNA(Val). ATP + L-Valine + tRNA(Val) <=> AMP + Diphosphate + L-Valyl-tRNA(Val) (R03665, EC 6.1.1.9). Catalysed by valyl-tRNA synthetase: NGO_1809.
L-Glutamate => L-Glutamyl-tRNA(Glu). tRNA(Glu) + L-Glutamate + ATP <=> L-Glutamyl-tRNA(Glu) + Diphosphate + AMP (R05578, EC 6.1.1.17). Catalysed by glutamyl-tRNA synthetase: NGO_1926.
L-Serine => L-Seryl-tRNA(Sec). ATP + L-Serine + tRNA(Sec) <=> AMP + Diphosphate + L-Seryl-tRNA(Sec) (R08218, EC 6.1.1.11). Catalysed by seryl-tRNA synthetase: NGO_1335.

Other genes on the map:
NGO_18896: tRNA-Ala [K14218]
NGO_18951: tRNA-Ala [K14218]
NGO_18986: tRNA-Ala [K14218]
NGO_19011: tRNA-Ala [K14218]
NGO_19081: tRNA-Ala [K14218]
NGO_18816: tRNA-Arg [K14219]
NGO_18866: tRNA-Arg [K14219]
NGO_18966: tRNA-Arg [K14219]
NGO_18996: tRNA-Arg [K14219]
NGO_19111: tRNA-Arg [K14219]
NGO_18861: tRNA-Asn [K14220]
NGO_18976: tRNA-Asn [K14220]
NGO_19026: tRNA-Asp [K14221]
NGO_19036: tRNA-Asp [K14221]
NGO_18921: tRNA-Cys [K14222]
NGO_18831: tRNA-Gln [K14223]
NGO_18836: tRNA-Gln [K14223]
NGO_18821: tRNA-Glu [K14224]
NGO_18871: tRNA-Glu [K14224]
NGO_18881: tRNA-Glu [K14224]
NGO_18926: tRNA-Gly [K14225]
NGO_18931: tRNA-Gly [K14225]
NGO_18936: tRNA-Gly [K14225]
NGO_19061: tRNA-Gly [K14225]
NGO_19116: tRNA-His [K14226]
NGO_18956: tRNA-Ile [K14227]
NGO_19016: tRNA-Ile [K14227]
NGO_19086: tRNA-Ile [K14227]
NGO_18786: tRNA-Leu [K14228]
NGO_18876: tRNA-Leu [K14228]
NGO_18911: tRNA-Leu [K14228]
NGO_18851: tRNA-Leu [K14228]
NGO_18916: tRNA-Leu [K14228]
NGO_18791: tRNA-Lys [K14229]
NGO_19096: tRNA-Lys [K14229]
NGO_19121: tRNA-Met [K14230]
NGO_18971: tRNA-Met [K14230]
NGO_18981: tRNA-Met [K14230]
NGO_18991: tRNA-Phe [K14231]
NGO_18796: tRNA-Pro [K14232]
NGO_18801: tRNA-Pro [K14232]
NGO_19106: tRNA-Pro [K14232]
NGO_18841: tRNA-Ser [K14233]
NGO_18846: tRNA-Ser [K14233]
NGO_18806: tRNA-Ser [K14233]
NGO_18856: tRNA-Ser [K14233]
NGO_18826: tRNA-Thr [K14234]
NGO_19046: tRNA-Thr [K14234]
NGO_19056: tRNA-Thr [K14234]
NGO_19051: tRNA-Trp [K14235]
NGO_19066: tRNA-Tyr [K14236]
NGO_19031: tRNA-Val [K14237]
NGO_19041: tRNA-Val [K14237]
NGO_18811: tRNA-Val [K14237]

Compounds on the reference map, across all species:
L-Glutamate; Glycine; L-Alanine; L-Lysine; L-Aspartate; L-Arginine; L-Glutamine; L-Serine; L-Methionine; L-Tryptophan; L-Phenylalanine; L-Tyrosine; L-Cysteine; Tetrahydrofolate; L-Leucine; L-Histidine; L-Proline; L-Asparagine; L-Valine; L-Threonine; 10-Formyltetrahydrofolate; L-Isoleucine; L-Alanyl-tRNA; O-Phospho-L-serine; L-Lysyl-tRNA; L-Leucyl-tRNA; L-Arginyl-tRNA(Arg); Glutaminyl-tRNA; Glycyl-tRNA(Gly); L-Methionyl-tRNA; L-Seryl-tRNA(Ser); L-Valyl-tRNA(Val); L-Prolyl-tRNA(Pro); L-Tyrosyl-tRNA(Tyr); L-Aspartyl-tRNA(Asp); L-Glutamyl-tRNA(Glu); L-Histidyl-tRNA(His); L-Threonyl-tRNA(Thr); L-Cysteinyl-tRNA(Cys); L-Isoleucyl-tRNA(Ile); N-Formylmethionyl-tRNA; L-Asparaginyl-tRNA(Asn); L-Phenylalanyl-tRNA(Phe); L-Tryptophanyl-tRNA(Trp); L-Glutamyl-tRNA(Gln); L-Aspartyl-tRNA(Asn); L-Seryl-tRNA(Sec); L-Selenocysteinyl-tRNA(Sec); L-Pyrrolysine; O-Phosphoseryl-tRNA(Sec); O-Phosphoseryl-tRNA(Cys); L-Pyrrolysyl-tRNA(Pyl)

Related pathways:
Alanine, aspartate and glutamate metabolism; Glycine, serine and threonine metabolism; Cysteine and methionine metabolism; Valine, leucine and isoleucine biosynthesis; Lysine biosynthesis; Arginine and proline metabolism; Histidine metabolism; Tryptophan metabolism; Phenylalanine, tyrosine and tryptophan biosynthesis
